A KEGG organism pathway
Organism: Enterobacter cloacae ECNIH4 (Prokaryotes > Bacteria > Enterobacteria > Enterobacter)
Genes are placed on KEGG's reference pathway by orthology. The organism may not use every step.

[Reaction sequence 1]
Step 1: Acetyl-CoA <=> Acetyl phosphate. Acetyl-CoA + Orthophosphate <=> CoA + Acetyl phosphate (R00230, EC 2.3.1.8). Catalysed by phosphate acetyltransferase: ECNIH4_07125.
Step 2: Acetyl phosphate <=> Acetate. ATP + Acetate <=> ADP + Acetyl phosphate (R00315, EC 2.7.2.1). Catalysed by acetate kinase: ECNIH4_07130.

[Further reactions]
* Taurine => 5-L-Glutamyl-taurine. (5-L-Glutamyl)-peptide + Taurine <=> Peptide + 5-L-Glutamyl-taurine (R01687, EC 2.3.2.2). Catalysed by gamma-glutamyltranspeptidase / glutathione hydrolase: ECNIH4_18420, ggt (ECNIH4_21355).
* Taurine => Aminoacetaldehyde + Sulfite. Taurine + 2-Oxoglutarate + Oxygen <=> Sulfite + Aminoacetaldehyde + Succinate + CO2 (R05320, EC 1.14.11.17). Catalysed by taurine dioxygenase: tauD (ECNIH4_17910).

This pathway is Taurine and hypotaurine metabolism - Enterobacter cloacae ECNIH4.
KEGG pathway ecln00430
Class: Metabolism > Metabolism of other amino acids

[Modules complete in this genome]
* Phosphate acetyltransferase-acetate kinase pathway, acetyl-CoA => acetate (M00579)
